A KEGG organism pathway
Organism: Haemophilus influenzae Rd KW20 (serotype d) (Prokaryotes > Bacteria > other Gammaproteobacteria > Haemophilus)
Derived from the reference map by orthology, which does not show that the pathway is active here.

Reactions
* L-Glutamate => L-Glutamyl-tRNA(Glu). tRNA(Glu) + L-Glutamate + ATP <=> L-Glutamyl-tRNA(Glu) + Diphosphate + AMP (R05578, EC 6.1.1.17). Catalysed by glutamyl-tRNA synthetase: HI_0274.
* Protoporphyrin => Heme. Protoporphyrin + Fe2+ <=> Heme + 2 H+ (R00310, EC 4.98.1.1). Catalysed by protoporphyrin/coproporphyrin ferrochelatase: HI_1160.
* Coproporphyrin III => Fe-coproporphyrin III. Fe-coproporphyrin III + 2 H+ <=> Coproporphyrin III + Fe2+ (R11329, EC 4.99.1.9). Catalysed by protoporphyrin/coproporphyrin ferrochelatase: HI_1160.
* Heme => Biliverdin-IX-delta + Fe2+. Heme + 3 Reduced acceptor + 3 Oxygen <=> Biliverdin-IX-delta + CO + Fe2+ + 3 Acceptor + 3 H2O (R11816, EC 1.14.99.58). Catalysed by heme oxygenase (biliverdin-IX-beta and delta-forming): HI_0854.
* Heme => Biliverdin-IX-beta + Fe2+. Heme + 3 Reduced acceptor + 3 Oxygen <=> Biliverdin-IX-beta + CO + Fe2+ + 3 Acceptor + 3 H2O (R11817, EC 1.14.99.58). Catalysed by heme oxygenase (biliverdin-IX-beta and delta-forming): HI_0854.

The pathway described above: Porphyrin metabolism - Haemophilus influenzae Rd KW20 (serotype d)
KEGG pathway hin00860
Class: Metabolism > Metabolism of cofactors and vitamins

Porphyrins are a group of chemical compounds with the backbone ring structure consisting of four linked pyrrole units. Metal complexes of porphyrins, as well as those of corrinoids with the one-carbon shorter ring structure, play important biological roles. They include iron-containing heme, magnesium-containing chlorophyll, nickel-containing coenzyme F430 and cobalt-containing cobamide (such as vitamin B12 coenzyme) as shown in this map.
